De Novo Triacylglycerol Biosynthesis TG(18:3(6Z,9Z,12Z)/20:2(11Z,14Z)/18:4(6Z,9Z,12Z,15Z)) (SMP0033329, PW034231)

Organism: Homo sapiens
Category: Metabolic

Description
A triglyceride (TG, triacylglycerol, TAG, or triacylglyceride) is an ester derived from glycerol and three fatty acids. Triglycerides are the main constituents of body fat in humans and other animals, as well as vegetable fat. They are also present in the blood to enable the bidirectional transference of adipose fat and blood glucose from the liver, and are a major component of human skin oils. (Wikipedia) De novo biosynthesis of triglycerides is also known as the phosphatidic acid pathway, and it is mainly associated with the liver and adipose tissue. All membrane-localized enzymes are coloured dark green in the image. First, dihydroxyacetone phosphate (or glycerone phosphate) from glycolysis is used by the cytosolic enzyme glycerol-3-phosphate dehydrogenase [NAD(+)] to synthesize sn-glycerol 3-phosphate. Second, the mitochondrial outer membrane enzyme glycerol-3-phosphate acyltransferase esterifies an acyl-group to the sn-1 position of sn-glycerol 3-phosphate to form 1-acyl-sn-glycerol 3-phosphate (lysophosphatidic acid or LPA). The next three steps are localized to the endoplasmic reticulum membrane. The enzyme 1-acyl-sn-glycerol-3-phosphate acyltransferase converts LPA into phosphatidic acid (1,2-diacyl-sn-glycerol 3-phosphate) by esterifying an acyl-group to the sn-2 position of the glycerol backbone. Next, magnesium-dependent phosphatidate phosphatase catalyzes the conversion of phosphatidic acid into diacylglycerol. Last, the enzyme diacylglycerol O-acyltransferase synthesizes triacylglycerol from diacylglycerol and a fatty acyl-CoA.

Reactions and transport
1. NADH + Dihydroxyacetone phosphate + Hydrogen Ion => NAD + Glycerol 3-phosphate; catalyst: Glycerol-3-phosphate dehydrogenase [NAD(+)], cytoplasmic (GPD1)
2. gamma-Linolenoyl-CoA + Glycerol 3-phosphate => Coenzyme A + LPA(18:3(6Z,9Z,12Z)/0:0); catalyst: Glycerol-3-phosphate acyltransferase 1, mitochondrial (GPAM)
3. LPA(18:3(6Z,9Z,12Z)/0:0) + Eicosadienoyl-CoA => Coenzyme A + PA(18:3(6Z,9Z,12Z)/20:2(11Z,14Z)); catalyst: 1-acyl-sn-glycerol-3-phosphate acyltransferase alpha (AGPAT1)
4. PA(18:3(6Z,9Z,12Z)/20:2(11Z,14Z)) + Water => DG(18:3(6Z,9Z,12Z)/20:2(11Z,14Z)/0:0) + Phosphate; catalyst: Phosphatidate phosphatase LPIN1 (LPIN1)
5. DG(18:3(6Z,9Z,12Z)/20:2(11Z,14Z)/0:0) + Stearidonoyl-CoA => Coenzyme A + TG(18:3(6Z,9Z,12Z)/20:2(11Z,14Z)/18:4(6Z,9Z,12Z,15Z)); catalyst: Diacylglycerol O-acyltransferase 1 (DGAT1)

Linked pathways
Glycolysis via Dihydroxyacetone phosphate

Proteins
Glycerol-3-phosphate acyltransferase 1, mitochondrial (GPAM, Q9HCL2); Glycerol-3-phosphate dehydrogenase [NAD(+)], cytoplasmic (GPD1, P21695); 1-acyl-sn-glycerol-3-phosphate acyltransferase alpha (AGPAT1, Q99943); Diacylglycerol O-acyltransferase 1 (DGAT1, O75907); Phosphatidate phosphatase LPIN1 (LPIN1, Q14693)

Metabolites
Coenzyme A; DG(18:3(6Z,9Z,12Z)/20:2(11Z,14Z)/0:0); Dihydroxyacetone phosphate; Eicosadienoyl-CoA; Glycerol 3-phosphate; Hydrogen Ion; LPA(18:3(6Z,9Z,12Z)/0:0); NAD; NADH; PA(18:3(6Z,9Z,12Z)/20:2(11Z,14Z)); Phosphate; Stearidonoyl-CoA; TG(18:3(6Z,9Z,12Z)/20:2(11Z,14Z)/18:4(6Z,9Z,12Z,15Z)); Water; gamma-Linolenoyl-CoA

References
PMID 18238778, PMID 21873652, PMID 16214399, PMID 8944226, PMID 24549054, PMID 7772607, PMID 14702039, PMID 17974005